Alternate Carbon Metabolism in an organism or community that the file does not name
Subsystem of Halopseudomonas (zimmermann-kogadeeva-group/Practical_Metabolic_modelling), a genome-scale metabolic model of an organism or community that the file does not name. It holds 76 reactions and 79 genes.
The model file names no subsystems; reactions are grouped by the subsystem or pathway that their identifiers have in BiGG, VMH, KEGG or MetaCyc, so a group may be only a fragment of its pathway.

- 2-Dehydro-D-gluconate + H+ + NADH → D-Gluconate + NAD+ in the cytosol. 2-dehydro-D-gluconate reductase (NADH), encoded by FOUD01000017_1_2.
- D-Gluconate + NAD+ ⇌ 5-Dehydro-D-gluconate + H+ + NADH in the cytosol. 5-keto-D-gluconate 5-reductase, encoded by FOUD01000001_1_187.
- 5-Dehydro-D-gluconate + H+ + NADPH → D-Gluconate + NADP+ in the cytosol. 5-dehydro-D-gluconate reductase (EC 1.1.1.69), encoded by FOUD01000001_1_187.
- 2-Dehydro-D-gluconate + H+ + NADPH → D-Gluconate + NADP+ in the cytosol. 2-dehydro-D-gluconate reductase (NADPH) (EC 1.1.1.215), encoded by FOUD01000017_1_2.
- N-acetylmuramate 6-phosphate + H2O → N-Acetyl-D-glucosamine 6-phosphate + D-Lactate in the cytosol. N-acetylmuramate 6-phosphate hydrolase (EC 4.2.1.126), no gene assigned.
- N-Acetyl-D-glucosamine 6-phosphate + H2O → Acetate + D-Glucosamine 6-phosphate in the cytosol. N-acetylglucosamine-6-phosphate deacetylase (EC 3.5.1.25), no gene assigned.
- D-Glucosamine 6-phosphate + H2O → D-Fructose 6-phosphate + Ammonium in the cytosol. Glucosamine-6-phosphate deaminase (EC 3.5.99.6), encoded by FOUD01000021_1_59.
- D-Mannose 6-phosphate ⇌ D-Fructose 6-phosphate in the cytosol. Mannose-6-phosphate isomerase (EC 5.3.1.8), encoded by FOUD01000011_1_32.
- NAD+ + D-Sorbitol 6-phosphate ⇌ D-Fructose 6-phosphate + H+ + NADH in the cytosol. Sorbitol-6-phosphate dehydrogenase (EC 1.1.1.140), encoded by FOUD01000014_1_69.
- N-Acetyl-D-mannosamine 6-phosphate ⇌ N-Acetyl-D-glucosamine 6-phosphate in the cytosol. N-acetylmannosamine 6-phosphate epimerase (EC 5.1.3.9), no gene assigned.
- Methanol + NAD+ ⇌ Formaldehyde + H+ + NADH in the cytosol. Alcohol dehydrogenase (methanol) (EC 1.1.1.244), encoded by FOUD01000013_1_63.
- D-Glyceraldehyde + H+ + NADH ⇌ Glycerol + NAD+ in the cytosol. Alcohol dehydrogenase (glycerol) (EC 1.1.1.21, 1.1.1.72), encoded by FOUD01000004_1_192 or FOUD01000008_1_110 or FOUD01000013_1_99 or FOUD01000030_1_14.
- ATP + Glycerol → ADP + Glycerol 3-phosphate + H+ in the cytosol. Glycerol kinase (EC 2.7.1.30), encoded by FOUD01000020_1_37.
- Glycerol 3-phosphate + NADP+ ⇌ Dihydroxyacetone phosphate + H+ + NADPH in the cytosol. Glycerol-3-phosphate dehydrogenase (NADP) (EC 1.1.1.94), encoded by FOUD01000015_1_91.
- Dihydroxyacetone phosphate + H2O → Dihydroxyacetone + Phosphate in the cytosol. Alkaline phosphatase (EC 3.1.3.1, 3.1.3.2), encoded by FOUD01000004_1_32.
- Dihydroxyacetone + Phosphoenolpyruvate → Dihydroxyacetone phosphate + Pyruvate in the cytosol. Dihydroxyacetone phosphotransferase (EC 2.7.1.121), encoded by FOUD01000005_1_11 or (FOUD01000002_1_96 and FOUD01000005_1_11).
- L-Fuculose 1-phosphate ⇌ Dihydroxyacetone phosphate + L-Lactaldehyde in the cytosol. L-fuculose 1-phosphate aldolase (EC 4.1.2.17), encoded by FOUD01000002_1_121.
- H2O + L-Lactaldehyde + NAD+ → 2 H+ + L-Lactate + NADH in the cytosol. Lactaldehyde dehydrogenase (EC 1.2.1.22), encoded by FOUD01000013_1_99.
- Methylisocitrate ⇌ Pyruvate + Succinate in the cytosol. Methylisocitrate lyase (EC 4.1.3.30), encoded by FOUD01000010_1_32.
- Butanol + NAD+ ⇌ Butanal + H+ + NADH in the cytosol. Alcohol dehydrogenase (butanol) (EC 1.1.1.-), encoded by FOUD01000008_1_110 or FOUD01000013_1_63.
- H2O + NAD+ + Phenylacetaldehyde ⇌ 2 H+ + NADH + Phenylacetic acid in the cytosol. Aldehyde dehydrogenase (phenylacetaldehyde, NAD) (EC 1.2.1.39, 1.2.1.5), encoded by FOUD01000001_1_326 or FOUD01000013_1_99.
- ATP + CoA + Phenylacetic acid → AMP + Phenylacetyl-CoA + Diphosphate in the cytosol. Phenylacetate-CoA ligase (EC 6.2.1.30), encoded by FOUD01000010_1_92.
- H+ + NADPH + O2 + Phenylacetyl-CoA → H2O + NADP+ + Ring 1,2-epoxyphenylacetyl-CoA in the cytosol. Ring 1,2-phenylacetyl-CoA epoxidase (NADPH), no gene assigned.
- Ring 1,2-epoxyphenylacetyl-CoA ⇌ 2-oxepin-2(3H)-ylideneacetyl-CoA in the cytosol. Ring 1,2-epoxyphenylacetyl-CoA isomerase (oxepin-CoA forming), encoded by FOUD01000008_1_3.
- 2-oxepin-2(3H)-ylideneacetyl-CoA + 2 H2O + NADP+ → 3-oxo-5,6-dehydrosuberyl-CoA + 2 H+ + NADPH in the cytosol. Oxepin-CoA hydrolase/ 3-oxo-5,6-dehydrosuberyl-CoA semialdehyde dehydrogenase (NADP+), no gene assigned.
- 3-oxo-5,6-dehydrosuberyl-CoA + CoA → 2,3-dehydroadipyl-CoA + Acetyl-CoA in the cytosol. 3-oxo-5,6-dehydrosuberyl-CoA thiolase (EC 2.3.1.223), encoded by FOUD01000008_1_3 and FOUD01000011_1_11.
- 2,3-dehydroadipyl-CoA + H2O ⇌ (3S)-3-Hydroxyadipyl-CoA in the cytosol. 2,3-dehydroadipyl-CoA hydratase (EC 4.2.1.17), encoded by FOUD01000001_1_21 or FOUD01000006_1_151.
- Acetyl-CoA + Butyrate (n-C4:0) → Acetate + Butanoyl-CoA in the cytosol. Acetyl-CoA:butyrate-CoA transferase (EC 2.8.3.8), no gene assigned.
- H2O + Phenylacetyl-CoA → CoA + H+ + Phenylacetic acid in the cytosol. Phenylacetyl-CoA thioesterase, encoded by FOUD01000014_1_37.
- H2O + NADP+ + Propanal → 2 H+ + NADPH + Propionate (n-C3:0) in the cytosol. Aldehyde dehydrogenase (propanal, NADP), encoded by FOUD01000013_1_99.
- ADP + Propanoyl phosphate ⇌ ATP + Propionate (n-C3:0) in the cytosol. Propionate kinase (EC 2.7.2.15), encoded by FOUD01000005_1_111.
- Allantoate + 2 H2O + 2 H+ → CO2 + 2 Ammonium + (-)-Ureidoglycolate in the cytosol. Allantoate amidohydrolase (EC 3.5.3.9), encoded by FOUD01000008_1_76.
- Cyclic diguanosine monophosphate + H2O → 5-Phosphoguanylyl(3->5)guanosine + H+ in the cytosol. 3,5-cyclic-nucleotide phosphodiesterase, encoded by FOUD01000001_1_14 or FOUD01000001_1_2 or FOUD01000003_1_14 or FOUD01000004_1_184 or FOUD01000004_1_188 or FOUD01000005_1_83 or FOUD01000008_1_139 or FOUD01000009_1_30 or FOUD01000011_1_94 or FOUD01000012_1_82 or FOUD01000012_1_87 or FOUD01000013_1_40 or FOUD01000015_1_88 or FOUD01000016_1_17.
- Trans-Cinnamate + H+ + NADH + O2 → Cis-3-(3-carboxyethenyl)-3,5-cyclohexadiene-1,2-diol + NAD+ in the cytosol. Cinnamate dioxygenase (EC 1.14.12.19), no gene assigned.
- Cis-3-(3-carboxyethenyl)-3,5-cyclohexadiene-1,2-diol + NAD+ → 2,3-dihydroxicinnamic acid + H+ + NADH in the cytosol. 2,3-dihydroxycinnamate dehydrogenase (EC 1.3.1.87), no gene assigned.
- 2,3-dihydroxicinnamic acid + O2 → H+ + 2-hydroxy-6-ketononatrienedioate in the cytosol. 2,3-dihydroxycinnamate 1,2-dioxygenase (EC 1.13.11.16), no gene assigned.
- H2O + 2-hydroxy-6-ketononatrienedioate → Fumarate + H+ + 2-Oxopent-4-enoate in the cytosol. 2-hydroxy-6-ketononotrienedioate hydrolase (EC 3.7.1.14), encoded by FOUD01000001_1_327.
- H2O + 2-Oxopent-4-enoate → 4-Hydroxy-2-oxopentanoate in the cytosol. 2-oxopent-4-enoate hydratase (EC 4.2.1.80), encoded by FOUD01000001_1_328 or FOUD01000001_1_331.
- 4-Hydroxy-2-oxopentanoate → Acetaldehyde + Pyruvate in the cytosol. 4-hydroxy-2-oxopentanoate aldolase (EC 4.1.2.n4, 4.1.3.39), encoded by FOUD01000001_1_330.
- Acetaldehyde + H2O + NAD+ → Acetate + 2 H+ + NADH in the cytosol. Aldehyde dehydrogenase (acetaldehyde, NAD) (EC 1.2.1.3, 1.2.1.5), encoded by FOUD01000007_1_88 or FOUD01000013_1_99.
- Acetaldehyde + H2O + NADP+ → Acetate + 2 H+ + NADPH in the cytosol. Aldehyde dehydrogenase (acetaldehyde, NADP) (EC 1.2.1.-, 1.2.1.4, 1.2.1.5), encoded by FOUD01000013_1_99.
- 2,5-diketo-D-gluconate + H+ + NADPH → 2-Dehydro-L-gulonate + NADP+ in the cytosol. 2,5-diketo-D-gluconate reductase, encoded by FOUD01000003_1_129.
- 2-Dehydro-L-gulonate + H+ + NADH → D-Gluconate + NAD+ in the cytosol. 2-Dehydro-L-gulonate reductase to gluconate (NADH), encoded by FOUD01000017_1_2.
- 2-Dehydro-L-gulonate + H+ + NADPH → D-Gluconate + NADP+ in the cytosol. 2-Dehydro-L-gulonate reductase to gluconate (NADPH), encoded by FOUD01000017_1_2.
- 2,5-diketo-D-gluconate + H+ + NADH → 5-Dehydro-D-gluconate + NAD+ in the cytosol. 2,5-diketo-D-gluconate reductase (NADH), encoded by FOUD01000017_1_2.
- 2,5-diketo-D-gluconate + H+ + NADPH → 5-Dehydro-D-gluconate + NADP+ in the cytosol. 2,5-diketo-D-gluconate reductase (NADPH) (EC 1.1.1.215), encoded by FOUD01000017_1_2.
- ATP + Deoxyribose → 2-Deoxy-D-ribose 5-phosphate + ADP + H+ in the cytosol. Deoxyribokinase (EC 2.7.1.15), no gene assigned.
- 2-Deoxy-D-ribose 5-phosphate → Acetaldehyde + Glyceraldehyde 3-phosphate in the cytosol. Deoxyribose-phosphate aldolase (EC 4.1.2.4), no gene assigned.
- 2-Deoxy-D-ribose 1-phosphate ⇌ 2-Deoxy-D-ribose 5-phosphate in the cytosol. Phosphopentomutase 2 (deoxyribose) (EC 5.4.2.7), no gene assigned.
- Formyl-CoA(4-) + Oxalate ⇌ Formate + Oxalyl-CoA in the cytosol. Formyl-CoA Transferase (EC 2.8.3.16), encoded by FOUD01000001_1_1.
- Glycerol 2-phosphate + H2O → Glycerol + Phosphate in the cytosol. Glycerol-2-phosphate phosphatase (EC 3.1.3.19), encoded by FOUD01000005_1_127 or FOUD01000016_1_104.
- ATP + D-Galactose ⇌ ADP + Alpha-D-Galactose 1-phosphate + H+ in the cytosol. Galactokinase (EC 2.7.1.6), no gene assigned.
- Alpha-D-Galactose 1-phosphate + UDPglucose ⇌ D-Glucose 1-phosphate + UDPgalactose in the cytosol. UDPglucose--hexose-1-phosphate uridylyltransferase (EC 2.7.7.12), no gene assigned.
- D-Glucose 1-phosphate ⇌ D-Glucose 6-phosphate in the cytosol. Phosphoglucomutase (EC 5.4.2.2, 5.4.2.5, 5.4.2.8), encoded by FOUD01000008_1_65 or FOUD01000020_1_16.
- UDPglucose ⇌ UDPgalactose in the cytosol. UDPglucose 4-epimerase (EC 5.1.3.2), encoded by FOUD01000002_1_185 or FOUD01000003_1_163 or FOUD01000020_1_14.
- Gamma-glutamyl-gamma aminobutyric acid + H2O → 4-Aminobutanoate + L-Glutamate in the cytosol. Gamma-glutamyl-gamma-aminobutyric acid hydrolase (EC 3.5.1.94), encoded by FOUD01000006_1_17 or FOUD01000007_1_62 or FOUD01000022_1_31.
- ATP + L-Glutamate + Putrescine → ADP + Gamma-glutamyl-putrescine + H+ + Phosphate in the cytosol. Gamma glutamyl putrescine synthase (EC 6.3.1.11), encoded by FOUD01000006_1_8 or FOUD01000022_1_30 or FOUD01000022_1_32.
- Gamma-glutamyl-putrescine + H2O + O2 → Gamma-glutamyl-gamma-butyraldehyde + Hydrogen peroxide + Ammonium in the cytosol. Gamma glutamyl putrescine oxidase, encoded by FOUD01000010_1_122 or FOUD01000011_1_37.
- Hydroxypyruvate ⇌ 2-Hydroxy-3-oxopropanoate in the cytosol. Hydroxypyruvate isomerase (EC 5.3.1.22), encoded by FOUD01000004_1_117.
- H+ + Hydroxypyruvate + NADH → (R)-Glycerate + NAD+ in the cytosol. Hydroxypyruvate reductase (NADH) (EC 1.1.1.26, 1.1.1.29, 1.1.1.81), encoded by FOUD01000002_1_182 or FOUD01000017_1_2.
- H+ + Hydroxypyruvate + NADPH → (R)-Glycerate + NADP+ in the cytosol. Hydroxypyruvate reductase (NADPH) (EC 1.1.1.79, 1.1.1.81), encoded by FOUD01000017_1_2.
- Myo-Inositol + O2 ⇌ D-Glucuronate + H2O + H+ in the cytosol. Myo-Inositol:oxygen oxidoreductase (EC 1.13.99.1), no gene assigned.
- D-Malate + NAD+ → CO2 + NADH + Pyruvate in the cytosol. Malate decarboxylating oxidoreductase (decarboxylating) (EC 1.1.1.83), encoded by FOUD01000002_1_6.
- FAD + Isovaleryl-CoA ⇌ 3-Methylbut-2-enoyl-CoA + FADH2 in the cytosol. 3-Methylbutanoyl-CoA:(acceptor) 2,3-oxidoreductase (EC 1.3.8.4, 1.3.8.7, 1.3.99.10), encoded by FOUD01000003_1_108.
- 2-Oxobutanoate + CoA → Formate + Propanoyl-CoA in the cytosol. 2-Oxobutanoate formate lyase (EC 2.3.1.54), encoded by FOUD01000006_1_60.
- H2O + Oxaloacetate + Propanoyl-CoA → 2-Methylcitrate + CoA + H+ in the cytosol. 2-methylcitrate synthase (EC 2.3.3.5), encoded by FOUD01000010_1_33.
- 2-Methylcitrate → Cis-2-Methylaconitate + H2O in the cytosol. 2-methylcitrate dehydratase (EC 4.2.1.79), no gene assigned.
- Cis-2-Methylaconitate + H2O ⇌ Methylisocitrate in the cytosol. 2-methylisocitrate dehydratase (EC 4.2.1.99), encoded by FOUD01000010_1_34 or FOUD01000021_1_9.
- NADP+ + Propanoyl-CoA ⇌ H+ + NADPH + Propenoyl-CoA in the cytosol. Propanoyl-CoA:NADP+ 2-oxidoreductase (EC 1.3.1.-, 1.3.1.84), encoded by FOUD01000030_1_14.
- Phosphate + Propanoyl-CoA → CoA + Propanoyl phosphate in the cytosol. Phosphate acetyltransferase (EC 2.3.1.222, 2.3.1.8), encoded by FOUD01000005_1_110.
- 2-Phosphoglycolate + H2O → Glycolate + Phosphate in the cytosol. Phosphoglycolate phosphatase (EC 3.1.3.18), encoded by FOUD01000009_1_56 or FOUD01000017_1_87 or FOUD01000018_1_46.
- D-Mannose 1-phosphate ⇌ D-Mannose 6-phosphate in the cytosol. Phosphomannomutase (EC 5.4.2.8), encoded by FOUD01000008_1_65 or FOUD01000020_1_16.
- Alpha-D-Ribose 1-phosphate ⇌ Alpha-D-Ribose 5-phosphate in the cytosol. Phosphopentomutase (EC 5.4.2.2, 5.4.2.7), encoded by FOUD01000008_1_65 or FOUD01000020_1_16.
- 2-Oxoglutarate + O2 + Taurine → Aminoacetaldehyde + CO2 + H+ + Sulfite + Succinate in the cytosol. Taurine dioxygenase (EC 1.14.11.17), encoded by FOUD01000009_1_4.
- H2O + Trehalose → 2 D-Glucose in the periplasm. Alpha,alpha-trehalase (periplasm) (EC 3.2.1.28), no gene assigned.
- FAD + Pentanoyl-CoA ⇌ FADH2 + Pent-2-enoyl-CoA in the cytosol. Acyl-CoA dehydrogenase (pentanoyl-CoA), encoded by FOUD01000002_1_111 or FOUD01000010_1_4 or FOUD01000016_1_74 or FOUD01000028_1_4.